AGORA2 Acinetobacter baumannii ANC 4097: Others
Organism: Acinetobacter baumannii ANC 4097
4 reactions and 9 genes.

1. Malonate decarboxylase (MALDC), EC 4.1.1.89
   Malonate + proton -> Acetate + Carbon dioxide  (cytosol)
   Genes: unknown gene and F912_RS13565 and F912_RS13575 and F912_RS13585 and F912_RS13580 and unknown genes

2. NADPH protein-disulfide oxidoreductase (PRODTHLOX)
   Nicotinamide adenine dinucleotide phosphate + Protein dithiol <-> proton + Nicotinamide adenine dinucleotide phosphate - reduced + Protein disulfide  (cytosol)
   Genes: F912_RS24130 or F912_RS0104745

3. Tricarballylate oxidase (TCBO)
   Ubiquinone-8 + Tricarballylate -> cis-Aconitate + Ubiquinol-8  (cytosol)
   Genes: F912_RS09190 and F912_RS09185

4. Peptide-methionine thioredoxin-disulfide S-oxidoreductase (TRDOXOX)
   Water + Peptide-L-methionine + Oxidized thioredoxin <-> Peptide-L-methionine (R)-S-oxide + Reduced thioredoxin  (cytosol)
   Genes: F912_RS13790

Genes: F912_RS13565, F912_RS13575, F912_RS13585, F912_RS13580, F912_RS24130, F912_RS0104745, F912_RS09190, F912_RS09185, F912_RS13790